Cardiolipin Biosynthesis CL(12:0/14:1(11Z)/16:0/18:0) (SMP0005619, PW006417)

Organism: Saccharomyces cerevisiae
Category: Metabolite Pathway / Metabolic

Description
The biosynthesis of cardiolipin (CL) begins in the endoplasmic reticulum. Glycerone phosphate interacts with an NADPH resulting in the release of NADP and glycerol 3-phosphate. Glycerol 3-phosphate reacts with glycerol-3-phosphate O-acyltransferase resulting in the release of 1-acyl-sn-glycerol 3-phosphate (lysophosphatidic acid or LysoPA). The resulting compound reacts with an acyl-CoA via lysophosphatidate acyltransferase, resulting in the release of a phosphatidic acid (PA or 1,2-diacyl-sn-glycerol 3-phosphate). Phosphatidic acid is transported to the mitochondrial outer membrane. Once in, it gets transported into the mitochondrial inner membrane. The phosphatidic acid reacts with cytidine triphosphate through a phosphatidate cytidyltransferase resulting in the release of a CDP-diacylglycerol (CDP-DG). The resulting compound reacts with a glycerol 3-phosphate through a CDP-diacylglycerol-glycerol-3-phosphate 3-phosphatidyltransferase resulting in the release of cytidine monophosphate and phosphatidylglycerophosphate (PGP). PGP reacts with phosphatidylglycerophosphatase GEP4 resulting in the release of phosphatidylglycerol (PG). PG reacts with a CDP-DG through a cardiolipin synthase resulting in the release of CL and cytidine monophosphate. Cardiolipin remodelling begins with the removal of an acyl chain to form 1-monolysocardiolipin (1-MLCL) via the lipase Cld1p. This is followed by the enzyme Taz1p transferring an acyl chain from a phospholipid (e.g. phosphatidylcholine) to reform cardiolipin.

Proteins
Glycerol-3-phosphate O-acyltransferase 2 (GPT2, P36148); Glycerol-3-phosphate O-acyltransferase 1 (SCT1, P32784); acyl-CoA:lyso-phospholipid acyltransferase (ALE1, Q08548); Probable 1-acyl-sn-glycerol-3-phosphate acyltransferase (SLC1, P33333); Lipase 4 (TGL4, P36165); Lysophosphatidic acid:oleoyl-CoA acyltransferase 1 (LOA1, Q06508); Lipase 5 (TGL5, Q12043); CDP-diacylglycerol--glycerol-3-phosphate 3-phosphatidyltransferase (PGS1, P25578); Phosphatidate cytidylyltransferase, mitochondrial (TAM41, P53230); Phosphatidylglycerophosphatase GEP4, mitochondrial (GEP4, P38812); Protein UPS1, mitochondrial (UPS1, Q05776); Mitochondrial distribution and morphology protein 34 (MDM34, P53083); Phosphatidate cytidylyltransferase (CDS1, P38221); Mitochondrial distribution and morphology protein 35 (MDM35, O60200); Maintenance of mitochondrial morphology protein 1 (MMM1, P41800); Mitochondrial distribution and morphology protein 10 (MDM10, P18409); Mitochondrial distribution and morphology protein 12 (MDM12, Q92328); Cardiolipin synthase (CMP-forming) (CRD1, Q07560); lipase Cldp1 (CENPK1137D_3078, N1P9W4); transacylase Taz1p (CENPK1137D_1833, N1NWI7)

Metabolites
(2E)-Hexadecenoyl-CoA; 1-MLCL(0:0/16:0/16:0/16:0); 1-palmitoylglycerol 3-phosphate; 2-MLCL(16:0/16:0/16:0/0:0); CDP-DG(12:0/14:1(11Z)); CDP-DG(16:0/18:0); CL(12:0/14:1(11Z)/16:0/18:0); Coenzyme A; Cytidine monophosphate; Cytidine triphosphate; Glycerol 3-phosphate; Glycerone phosphate; Hydrogen Ion; NADP; NADPH; PA(12:0/14:1(11Z)); PG(16:0/16:0); PGP(16:0/16:0); Palmityl-CoA; Phosphate; Pyrophosphate; Water

Reactions and transport
1. Hydrogen Ion + Glycerone phosphate + NADPH => NADP + Glycerol 3-phosphate
2. (2E)-Hexadecenoyl-CoA + Glycerol 3-phosphate => Coenzyme A + 1-palmitoylglycerol 3-phosphate; enzyme: Glycerol-3-phosphate O-acyltransferase (GPT2, SCT1)
3. Palmityl-CoA + 1-palmitoylglycerol 3-phosphate => Coenzyme A + PA(12:0/14:1(11Z)); enzyme: oleoyl-CoA: lysophosphatidate acyltransferase (LOA1, ALE1, TGL4, SLC1, TGL5)
4. Transport: PA(12:0/14:1(11Z)) [Endoplasmic Reticulum] => PA(12:0/14:1(11Z)) [Mitochondrial Outer Membrane]; transporter: ERMES COMPLEX (MMM1, MDM12, MDM10, MDM34)
5. Transport: PA(12:0/14:1(11Z)) [Mitochondrial Outer Membrane] => PA(12:0/14:1(11Z)) [Inner Membrane]; transporter: Ups1/Mdm35p heterodimer (UPS1, MDM35)
6. PA(12:0/14:1(11Z)) + Cytidine triphosphate + Hydrogen Ion => CDP-DG(12:0/14:1(11Z)) + Pyrophosphate; enzyme: Phosphatidate cytidylyltransferase (CDS1, TAM41); EC 2.7.7.41
7. CDP-DG(12:0/14:1(11Z)) + Glycerol 3-phosphate => Cytidine monophosphate + PGP(16:0/16:0) + Hydrogen Ion; enzyme: CDP-diacylglycerol--glycerol-3-phosphate 3-phosphatidyltransferase (PGS1); EC 2.7.8.5
8. Water + PGP(16:0/16:0) => PG(16:0/16:0) + Phosphate; enzyme: Phosphatidylglycerophosphatase GEP4, mitochondrial (GEP4); EC 3.1.3.27
9. PG(16:0/16:0) + CDP-DG(16:0/18:0) => Cytidine monophosphate + Hydrogen Ion + CL(12:0/14:1(11Z)/16:0/18:0); enzyme: Cardiolipin synthase (CMP-forming) (CRD1); EC 2.7.8.41
10. CL(12:0/14:1(11Z)/16:0/18:0) => CL(12:0/14:1(11Z)/16:0/18:0) (the change is not specified)
11. CL(12:0/14:1(11Z)/16:0/18:0) => 1-MLCL(0:0/16:0/16:0/16:0); enzyme: lipase Cldp1 (CENPK1137D_3078)
12. 1-MLCL(0:0/16:0/16:0/16:0) => 2-MLCL(16:0/16:0/16:0/0:0)
13. 2-MLCL(16:0/16:0/16:0/0:0) => 2-MLCL(16:0/16:0/16:0/0:0) (the change is not specified)
14. 2-MLCL(16:0/16:0/16:0/0:0) => CL(12:0/14:1(11Z)/16:0/18:0); enzyme: transacylase Taz1p (CENPK1137D_1833)

References
PMID 8196651, PMID 7961476, PMID 15210723, PMID 7476212, PMID 8789261, PMID 9169874, PMID 11544256, PMID 8196765, PMID 24374639, PMID 7608137, PMID 1332308, PMID 8972579, PMID 8203164